Intracellular demand in an organism or community that the file does not name
Subsystem of iRHx_sap_KO_ppc.smbl (St659/SodalisFBAEvolution), a genome-scale metabolic model of an organism or community that the file does not name. It holds 1 reaction.
The model file names no subsystems; reactions are grouped by the subsystem or pathway that their identifiers have in BiGG, VMH, KEGG or MetaCyc, so a group may be only a fragment of its pathway.

Boundary reactions, cytosol, leaves the system: 4-Hydroxy-benzyl alcohol.